# Pantothenate and CoA biosynthesis - Haemophilus influenzae KR494 (serotype f)
KEGG pathway hik00770
Organism: Haemophilus influenzae KR494 (serotype f) (Prokaryotes > Bacteria > other Gammaproteobacteria > Haemophilus)
Genes are placed on KEGG's reference pathway by orthology. The organism may not use every step.
Class: Metabolism > Metabolism of cofactors and vitamins

Coenzyme A biosynthesis, pantothenate => CoA (module M00120, complete in this genome)
(1) Pantothenate => D-4'-Phosphopantothenate. ATP + Pantothenate <=> ADP + D-4'-Phosphopantothenate (R03018, EC 2.7.1.33). Catalysed by type I pantothenate kinase: coaA (HifGL_000221).
(2) D-4'-Phosphopantothenate => (R)-4'-Phosphopantothenoyl-L-cysteine. CTP + D-4'-Phosphopantothenate + L-Cysteine <=> CMP + Diphosphate + (R)-4'-Phosphopantothenoyl-L-cysteine (R04231, EC 6.3.2.5). Catalysed by phosphopantothenoylcysteine decarboxylase / phosphopantothenate---cysteine ligase: coaBC (HifGL_000579).
(3) (R)-4'-Phosphopantothenoyl-L-cysteine => Pantetheine 4'-phosphate. (R)-4'-Phosphopantothenoyl-L-cysteine <=> Pantetheine 4'-phosphate + CO2 (R03269, EC 4.1.1.36). Catalysed by phosphopantothenoylcysteine decarboxylase / phosphopantothenate---cysteine ligase: coaBC.
(4) Pantetheine 4'-phosphate <=> Dephospho-CoA. ATP + Pantetheine 4'-phosphate <=> Diphosphate + Dephospho-CoA (R03035, EC 2.7.7.3). Catalysed by pantetheine-phosphate adenylyltransferase: coaD (HifGL_000279).
(5) Dephospho-CoA => CoA. ATP + Dephospho-CoA <=> ADP + CoA (R00130, EC 2.7.1.24). Catalysed by dephospho-CoA kinase: coaE (HifGL_000090).

Further reactions
  L-Valine <=> 3-Methyl-2-oxobutanoic acid. L-Valine + 2-Oxoglutarate <=> 3-Methyl-2-oxobutanoic acid + L-Glutamate (R01214, EC 2.6.1.42). Catalysed by branched-chain amino acid aminotransferase: ilvE (HifGL_000895).
  Pantetheine 4'-phosphate <=> Dephospho-CoA. Dephospho-CoA + H2O <=> Pantetheine 4'-phosphate + AMP (R03036, EC 3.6.1.9). Catalysed by nucleoside triphosphate diphosphatase: mazG (HifGL_000422).
  Pyruvate => (S)-2-Acetolactate. (S)-2-Acetolactate + CO2 <=> 2 Pyruvate (R00226, EC 2.2.1.6). Catalysed by acetolactate synthase I/II/III large subunit: ilvI (HifGL_001255); acetolactate synthase I/III small subunit: ilvH (HifGL_001254); acetolactate synthase II small subunit: HifGL_000158.
  (S)-2-Acetolactate => (R)-2,3-Dihydroxy-3-methylbutanoate. (R)-2,3-Dihydroxy-3-methylbutanoate + NADP+ <=> (S)-2-Acetolactate + NADPH + H+ (R04439, EC 1.1.1.86). Catalysed by ketol-acid reductoisomerase: ilvC (HifGL_000403).
  (R)-2,3-Dihydroxy-3-methylbutanoate => 3-Methyl-2-oxobutanoic acid. (R)-2,3-Dihydroxy-3-methylbutanoate <=> 3-Methyl-2-oxobutanoic acid + H2O (R04441, EC 4.2.1.9). Catalysed by dihydroxy-acid dehydratase: ilvD (HifGL_000157).
  Pantetheine => Pantetheine 4'-phosphate. ATP + Pantetheine <=> ADP + Pantetheine 4'-phosphate (R02971, EC 2.7.1.33). Catalysed by type I pantothenate kinase: coaA.
  N-((R)-Pantothenoyl)-L-cysteine => (R)-4'-Phosphopantothenoyl-L-cysteine. ATP + N-((R)-Pantothenoyl)-L-cysteine <=> ADP + (R)-4'-Phosphopantothenoyl-L-cysteine (R04391, EC 2.7.1.33). Catalysed by type I pantothenate kinase: coaA.

Modules complete in this genome
  Valine/isoleucine biosynthesis, pyruvate => valine / 2-oxobutanoate => isoleucine (M00019)
  Coenzyme A biosynthesis, pantothenate => CoA (M00120)
